292.416 (emmamglass/ProbioticsAndWomensHealth): D-Glutamine and D-glutamate metabolism
Organism: Burkholderia cepacia
4 reactions and 6 genes.
The model file names no subsystems; reactions are grouped by the subsystem or pathway that their identifiers have in BiGG, VMH, KEGG or MetaCyc, so a group may be only a fragment of its pathway.
Identifiers like sti:Sthe_1991 are KEGG genes, often of other species, which seem to stand in for this genome's matching genes.

1. UDP-N-acetylmuramate:L-alanine ligase (ADP-forming) (rxn02286_c), EC 6.3.2.8
   ATP + L-Alanine + UDP-MurNAc -> ADP + Phosphate + UDP-N-acetylmuramoyl-L-alanine + H+  (cytosol)
   Genes: sti:Sthe_1991 or bcep:APZ15_06375

2. UDP-N-acetylmuramoyl-L-alanine:D-glutamate ligase(ADP-forming) (rxn02008_c), EC 6.3.2.9
   UDP-N-acetylmuramoyl-L-alanine + ATP + D-Glutamate -> UDP-N-acetylmuramoyl-L-alanyl-D-glutamate + ADP + Phosphate + H+  (cytosol)
   Genes: bcep:APZ15_06360

3. D-Glutamine amidohydrolase (rxn01153_c), EC 3.5.1.2, 3.5.1.35, 3.5.1.38
   D-Glutamine + H2O -> D-Glutamate + NH3  (cytosol)
   Genes: hht:F506_08165 or bcep:APZ15_28240

4. Glutamate Racemase (rxn00193_c), EC 5.1.1.3
   L-Glutamate <-> D-Glutamate  (cytosol)
   Genes: bcep:APZ15_16300

Genes: sti:Sthe_1991, bcep:APZ15_06375, hht:F506_08165, bcep:APZ15_28240, bcep:APZ15_16300, bcep:APZ15_06360